Cardiolipin Biosynthesis CL(i-12:0/i-14:0/i-18:0/i-16:0) (SMP0051935, PW052843)

Organism: Homo sapiens
Category: Disease

Summary
Cardiolipin (CL) is an important component of the inner mitochondrial membrane where it constitutes about 20% of the total lipid composition. It is essential for the optimal function of numerous enzymes that are involved in mitochondrial energy metabolism. (Wikipedia) Cardiolipin biosynthesis occurs mainly in the mitochondria, but there also exists an alternative synthesis route for CDP-diacylglycerol that takes place in the endoplasmic reticulum. This second route may supplement this pathway. All membrane-localized enzymes are coloured dark green in the image. First, dihydroxyacetone phosphate (or glycerone phosphate) from glycolysis is used by the cytosolic enzyme glycerol-3-phosphate dehydrogenase [NAD(+)] to synthesize sn-glycerol 3-phosphate. Second, the mitochondrial outer membrane enzyme glycerol-3-phosphate acyltransferase esterifies an acyl-group to the sn-1 position of sn-glycerol 3-phosphate to form 1-acyl-sn-glycerol 3-phosphate (lysophosphatidic acid or LPA). Third, the enzyme 1-acyl-sn-glycerol-3-phosphate acyltransferase converts LPA into phosphatidic acid (PA or 1,2-diacyl-sn-glycerol 3-phosphate) by esterifying an acyl-group to the sn-2 position of the glycerol backbone. PA is then transferred to the inner mitochondrial membrane to continue cardiolipin synthesis. Fourth, magnesium-dependent phosphatidate cytidylyltransferase catalyzes the conversion of PA into CDP-diacylglycerol. Fifth, CDP-diacylglycerol--glycerol-3-phosphate 3-phosphatidyltransferase synthesizes phosphatidylglycerophosphate (PGP). Sixth, phosphatidylglycerophosphatase and protein-tyrosine phosphatase dephosphorylates PGP to form phosphatidylglycerol (PG). Last, cardiolipin synthase catalyzes the synthesis of cardiolipin by transferring a phosphatidyl group from a second CDP-diacylglycerol to PG. It requires a divalent metal cation cofactor. Newly synthesized cardiolipins undergo remodeling, a process carried out by the enzyme tafazzin. A mutated tafazzin gene disrupts this post-synthetic remodeling and causes Barth syndrome (BTHS), an X-linked human disease (PMID: 16973164). BTHS patients seem to lack acyl specificity and consequently, many potential cardiolipin species can exist (PMID: 16226238).

Reactions and transport
1. NADH + Dihydroxyacetone phosphate + Hydrogen Ion => NAD + Glycerol 3-phosphate; catalysed by Glycerol-3-phosphate dehydrogenase [NAD(+)], cytoplasmic (GPD1)
2. Isododecanoyl-CoA + Glycerol 3-phosphate => Coenzyme A + LPA(i-12:0/0:0); catalysed by Glycerol-3-phosphate acyltransferase 1, mitochondrial (GPAM)
3. LPA(i-12:0/0:0) + Isotetradecanoyl-CoA => Coenzyme A + PA(i-12:0/i-14:0); catalysed by 1-acyl-sn-glycerol-3-phosphate acyltransferase epsilon (AGPAT5)
4. PA(i-12:0/i-14:0) + Cytidine triphosphate => Pyrophosphate + CDP-DG(i-12:0/i-14:0); catalysed by Phosphatidate cytidylyltransferase 2 (CDS2); EC 2.7.7.41
5. Glycerol 3-phosphate + CDP-DG(i-12:0/i-14:0) => Cytidine monophosphate + PGP(i-12:0/i-14:0); catalysed by CDP-diacylglycerol--glycerol-3-phosphate 3-phosphatidyltransferase, mitochondrial (PGS1); EC 2.7.8.5
6. PGP(i-12:0/i-14:0) + Water => PG(i-12:0/i-14:0) + Phosphate; catalysed by Phosphatidylglycerophosphatase and protein-tyrosine phosphatase 1 (PTPMT1)
7. CDP-DG(i-18:0/i-16:0) + PG(i-12:0/i-14:0) => Cytidine monophosphate + CL(i-12:0/i-14:0/i-18:0/i-16:0); catalysed by Cardiolipin synthase (CRLS1)

Linked pathways
Glycolysis via Dihydroxyacetone phosphate

Proteins
Phosphatidate cytidylyltransferase 2 (CDS2, O95674); Cardiolipin synthase (CRLS1, Q9UJA2); CDP-diacylglycerol--glycerol-3-phosphate 3-phosphatidyltransferase, mitochondrial (PGS1, Q32NB8); Glycerol-3-phosphate acyltransferase 1, mitochondrial (GPAM, Q9HCL2); Glycerol-3-phosphate dehydrogenase [NAD(+)], cytoplasmic (GPD1, P21695); Phosphatidylglycerophosphatase and protein-tyrosine phosphatase 1 (PTPMT1, Q8WUK0); 1-acyl-sn-glycerol-3-phosphate acyltransferase epsilon (AGPAT5, Q9NUQ2)

Metabolites
CDP-DG(i-12:0/i-14:0); CDP-DG(i-18:0/i-16:0); CL(i-12:0/i-14:0/i-18:0/i-16:0); Coenzyme A; Cytidine monophosphate; Cytidine triphosphate; Dihydroxyacetone phosphate; Glycerol 3-phosphate; Hydrogen Ion; Isododecanoyl-CoA; Isotetradecanoyl-CoA; LPA(i-12:0/0:0); NAD; NADH; PA(i-12:0/i-14:0); PG(i-12:0/i-14:0); PGP(i-12:0/i-14:0); Phosphate; Pyrophosphate; Water

References
PMID 16678169, PMID 21173190, PMID 22409430, PMID 18238778, PMID 16460752, PMID 24549054, PMID 7772607, PMID 14702039, PMID 17974005